Starch and sucrose metabolism in Clostridium botulinum A str. ATCC 19397
Subsystem of AGORA 1.03 Clostridium botulinum A str. ATCC 19397, a genome-scale metabolic model of Clostridium botulinum A str. ATCC 19397. It holds 11 reactions and 10 genes.

- cellobiose + H2O -> 2 D-glucose in the cytosol. 1,4-beta-D-Glucan glucohydrolase (EC 3.2.1.21, 3.2.1.74), encoded by g.1488.peg.1147.
- 2 D-Glucose 1-phosphate + H+ <-> Alpha-D-Glucose 1,6-bisphosphate + D-glucose in the cytosol. D Glucose 1 phosphate D glucose 1 phosphate 6 phosphotransferase, encoded by g.1488.peg.2465.
- H2O + alpha-Methyl-D-glucoside <-> D-glucose + methanol in the cytosol. beta-glucosidase (methyl-alpha-D-glucoside), encoded by g.1488.peg.1147.
- H2O + beta-Methylglucoside <-> D-glucose + methanol in the cytosol. beta-glucosidase, encoded by g.1488.peg.1147.
- cellobiose + H2O <-> 2 beta D-glucose in the cytosol. 1,4-beta-D-Glucan glucohydrolase, reversible, encoded by g.1488.peg.1147.
- 3-Phospho-D-glyceroyl phosphate + D-Glucose 1-phosphate -> 3-Phospho-D-glycerate + Alpha-D-Glucose 1,6-bisphosphate in the cytosol. 3 phospho D glyceroyl phosphate alpha D glucose 1 phosphate 6 phosphotransferase, encoded by g.1488.peg.2342.
- CTP + D-Glucose 1-phosphate + H+ <-> CDPglucose + Diphosphate in the cytosol. Glucose-1-phosphate cytidylyltransferase (EC 2.7.7.33), encoded by g.1488.peg.1010.
- H2O + Maltose -> 2 D-glucose in the cytosol. Alpha-Glucosidase (EC 3.2.1.20), encoded by g.1488.peg.505.
- H2O + Maltose 6-phosphate -> D-Glucose 6-phosphate + D-glucose in the cytosol. maltose-6-phosphate hydrolase, encoded by g.1488.peg.2508 or g.1488.peg.1723 or g.1488.peg.1690.
- Acetyl-CoA + Maltose <-> Acetyl-maltose + CoA in the cytosol. maltose O-acetyltransferase (EC 2.3.1.79), encoded by g.1488.peg.113.
- H2O + alpha,alpha-Trehalose 6-phosphate -> D-Glucose 6-phosphate + D-glucose in the cytosol. trehalose-6-phosphate hydrolase (EC 3.2.1.122, 3.2.1.93), encoded by g.1488.peg.802.